Path2Models BMID000000141692: Aminoacyl-tRNA biosynthesis
Organism: Staphylococcus epidermidis (strain ATCC 12228)
25 reactions and 48 genes.
The model assigns no subsystems; reactions are grouped by the KEGG pathway of their KEGG reaction, so a group may be only a fragment of its pathway. Arrows are two-way because the pipeline did not curate directions.

reaction | equation | compartment | EC | gene rule | PMID
MNXR55425_i: 10-Formyltetrahydrofolate:L-methionyl-tRNA N-formyltransferase | (6S)-5,6,7,8-tetrahydrofolate + N-formylmethionyl-tRNA(fMet) ⇌ 10-formyltetrahydrofolate(2-) + Met-tRNA(Met) | intracellular | 2.1.2.9 | SE0891 | -
MNXR48613_i: L-Methionine:tRNAMet ligase (AMP-forming) | H(+) + diphosphate(3-) + AMP + Met-tRNA(Met) ⇌ ATP + L-methionine zwitterion + tRNA(Met) | intracellular | 6.1.1.10 | SE2293 or MetaCyc_GCDG_2362_MONOMER | -
MNXR55176_i: L-Cysteine:tRNA(Cys) ligase (AMP-forming) | H(+) + ATP + L-cysteine zwitterion + tRNA(Cys) ⇌ diphosphate(3-) + AMP + L-cysteinyl-tRNA(Cys) | intracellular | 6.1.1.16 | SE0292 or MetaCyc_GCDG_294_MONOMER | -
MNXR48610_i: L-Isoleucine:tRNA(Ile) ligase (AMP-forming) | H(+) + diphosphate(3-) + AMP + L-isoleucyl-tRNA(Ile) ⇌ L-isoleucine zwitterion + ATP + tRNA(Ile) | intracellular | 6.1.1.5 | SE0868 or MetaCyc_GCDG_874_MONOMER | -
MNXR48605_i: L-Asparagine:tRNA(Asn) ligase (AMP-forming) | H(+) + diphosphate(3-) + AMP + Asn-tRNA(Asn) ⇌ L-asparagine zwitterion + ATP + tRNA(Asn) | intracellular | 6.1.1.22 | SE1142 or MetaCyc_GCDG_1148_MONOMER | -
MNXR48609_i: L-Histidine:tRNA(His) ligase (AMP-forming) | H(+) + diphosphate(3-) + AMP + L-histidyl-tRNA(His) ⇌ L-histidine zwitterion + ATP + tRNA(His) | intracellular | 6.1.1.21 | SE1312 or MetaCyc_GCDG_1318_MONOMER | -
MNXR48614_i: L-Phenylalanine:tRNA(Ala) ligase (AMP-forming) | H(+) + diphosphate(3-) + AMP + L-phenylalanyl-tRNA(Phe) ⇌ ATP + tRNA(Phe) + L-phenylalanine | intracellular | 6.1.1.20 | SE0831 or SE0832 or MetaCyc_GCDG_837_MONOMER or MetaCyc_GCDG_1421_MONOMER or MetaCyc_GCDG_836_MONOMER | -
MNXR48603_i: L-Arginine:tRNA(Arg) ligase (AMP-forming) | 2 H(+) + diphosphate(3-) + AMP + Arg-tRNA(Arg) ⇌ ATP + L-argininium(1+) + tRNA(Arg) | intracellular | 6.1.1.19 | SE0380 or MetaCyc_GCDG_382_MONOMER | -
MNXR48608_i: glycine:tRNA(Gly) ligase (AMP-forming) | H(+) + diphosphate(3-) + AMP + glycyl-tRNA(Gly) ⇌ glycine + ATP + tRNA(Gly) | intracellular | 6.1.1.14 | SE1252 or MetaCyc_GCDG_1258_MONOMER | -
MNXR55086_i: L-Aspartate:tRNA(Asp) ligase (AMP-forming) | ATP + L-aspartate(1-) + tRNA(Asp) ⇌ diphosphate(3-) + AMP + L-aspartyl-tRNA(Asn) | intracellular | 6.1.1.12, 6.1.1.23 | SE1311 or MetaCyc_GCDG_1317_MONOMER | -
MNXR36000_i: Asp-tRNA(Asn):L-glutamine amido-ligase (ADP-forming) | H2O + ATP + L-glutamine zwitterion + L-aspartyl-tRNA(Asn) ⇌ 2 H(+) + ADP + L-glutamate + Asn-tRNA(Asn) + phosphate | intracellular | 6.3.5.6 | SE1584 or SE1585 or SE1586 | -
MNXR59559_i: Glu-tRNA(Gln):L-glutamine amido-ligase(ADP-forming) | H2O + ATP + L-glutamine zwitterion + L-glutamyl-tRNA(Glu) ⇌ 2 H(+) + ADP + L-glutamate + Gln-tRNA(Gln) + phosphate | intracellular | 6.3.5.7 | SE1584 or SE1585 or SE1586 or MetaCyc_GCDG_1629_MONOMER or MetaCyc_GCDG_1630_MONOMER or MetaCyc_GCDG_1631_MONOMER | -
MNXR35885_i: L-Glutamine:tRNA(Gln) ligase (AMP-forming) | H(+) + diphosphate(3-) + AMP + Gln-tRNA(Gln) ⇌ ATP + L-glutamine zwitterion + tRNA(Gln) | intracellular | 6.1.1.18 | - | -
MNXR59509_i: L-Glutamate:tRNA(Gln) ligase (AMP-forming) | H(+) + ATP + tRNA(Gln) + L-glutamate ⇌ diphosphate(3-) + AMP + L-glutamyl-tRNA(Glu) | intracellular | 6.1.1.24 | SE0290 or MetaCyc_GCDG_292_MONOMER | -
MNXR48752_i: L-glutamate:tRNA(Glu) ligase (AMP-forming) | ATP + L-glutamate + tRNA(Glu) ⇌ diphosphate(3-) + AMP + L-glutamyl-tRNA(Glu) | intracellular | 6.1.1.17, 6.1.1.24 | SE0290 or MetaCyc_GCDG_292_MONOMER | -
MNXR48615_i: L-Serine:tRNA(Ser) ligase (AMP-forming) | H(+) + diphosphate(3-) + AMP + L-seryl-tRNA(Ser) ⇌ ATP + L-serine + tRNA(Ser) | intracellular | 6.1.1.11 | SE0007 or MetaCyc_GCDG_7_MONOMER | -
MNXR60695_i: L-serine:tRNASec ligase (AMP-forming) | H(+) + ATP + L-serine + tRNA(Sec) ⇌ diphosphate(3-) + AMP + L-seryl-tRNA(Sec) | intracellular | 6.1.1.11 | SE0007 or MetaCyc_GCDG_7_MONOMER | -
MNXR50045_i: L-Valine:tRNAVal ligase (AMP-forming) | H(+) + diphosphate(3-) + AMP + L-valyl-tRNA(Val) ⇌ L-valine zwitterion + ATP + tRNA(Val) | intracellular | 6.1.1.9 | SE1339 or MetaCyc_GCDG_1345_MONOMER | -
MNXR39686_i: L-Alanine:tRNA(Ala) ligase (AMP-forming) | H(+) + diphosphate(3-) + AMP + Ala-tRNA(Ala) ⇌ ATP + L-alanine zwitterion + tRNA(Ala) | intracellular | 6.1.1.7 | SE1301 or MetaCyc_GCDG_1307_MONOMER | -
MNXR55679_i: L-Lysine:tRNALys ligase (AMP-forming) | H(+) + ATP + L-lysinium(1+) + MNXM95609 ⇌ diphosphate(3-) + AMP + L-lysyl-tRNA(Lys) | intracellular | 6.1.1.6 | SE2266 or MetaCyc_GCDG_2335_MONOMER | -
MNXR48611_i: L-Leucine:tRNA(Leu) ligase (AMP-forming) | H(+) + diphosphate(3-) + AMP + Leu-tRNA(Leu) ⇌ L-leucine zwitterion + ATP + tRNA(Leu) | intracellular | 6.1.1.4 | SE1431 or MetaCyc_GCDG_1437_MONOMER | -
MNXR48616_i: L-Threonine:tRNA(Thr) ligase (AMP-forming) | H(+) + diphosphate(3-) + AMP + L-threonyl-tRNA(Thr) ⇌ L-threonine zwitterion + ATP + tRNA(Thr) | intracellular | 6.1.1.3 | SE1357 or MetaCyc_GCDG_1363_MONOMER | -
MNXR48617_i: L-Tryptophan -tRNA(Trp) ligase (AMP-forming) | H(+) + diphosphate(3-) + AMP + L-tryptophyl-tRNA(Trp) ⇌ ATP + tRNA(Trp) + L-tryptophan zwitterion | intracellular | 6.1.1.2 | SE0685 or MetaCyc_GCDG_688_MONOMER | -
MNXR39679_i: L-Tyrosine:tRNA(Tyr) ligase (AMP-forming) | H(+) + diphosphate(3-) + AMP + L-tyrosyl-tRNA(Tyr) ⇌ ATP + L-tyrosine zwitterion + tRNA(Tyr) | intracellular | 6.1.1.1 | SE1406 or MetaCyc_GCDG_1412_MONOMER | -
MNXR39691_i: L-proline:tRNA(Pro) ligase (AMP-forming) | H(+) + diphosphate(3-) + AMP + L-prolyl-tRNA(Pro) ⇌ L-proline + ATP + tRNA(Pro) | intracellular | 6.1.1.15 | SE0939 or MetaCyc_GCDG_945_MONOMER | -

Genes: SE0891, SE0868, MetaCyc_GCDG_874_MONOMER, SE1142, MetaCyc_GCDG_1148_MONOMER, SE1312, MetaCyc_GCDG_1318_MONOMER, SE0831, SE0832, MetaCyc_GCDG_837_MONOMER, MetaCyc_GCDG_1421_MONOMER, MetaCyc_GCDG_836_MONOMER, SE0380, MetaCyc_GCDG_382_MONOMER, SE0292, MetaCyc_GCDG_294_MONOMER, SE1252, MetaCyc_GCDG_1258_MONOMER, SE1311, MetaCyc_GCDG_1317_MONOMER, SE0007, MetaCyc_GCDG_7_MONOMER, SE2293, MetaCyc_GCDG_2362_MONOMER, SE1339, MetaCyc_GCDG_1345_MONOMER, SE1301, MetaCyc_GCDG_1307_MONOMER, SE2266, MetaCyc_GCDG_2335_MONOMER, SE1431, MetaCyc_GCDG_1437_MONOMER, SE1357, MetaCyc_GCDG_1363_MONOMER, SE0685, MetaCyc_GCDG_688_MONOMER, SE1406, MetaCyc_GCDG_1412_MONOMER, SE0939, MetaCyc_GCDG_945_MONOMER, SE1584, SE1585, SE1586, MetaCyc_GCDG_1629_MONOMER, MetaCyc_GCDG_1630_MONOMER, MetaCyc_GCDG_1631_MONOMER, SE0290, MetaCyc_GCDG_292_MONOMER